Path2Models BMID000000140777: Aflatoxin biosynthesis
Organism: Mycobacterium bovis (strain ATCC BAA-935 / AF2122/97)
1 reaction and 3 genes.
The model assigns no subsystems; reactions are grouped by the KEGG pathway of their KEGG reaction, so a group may be only a fragment of its pathway. Arrows are two-way because the pipeline did not curate directions.

- H(+) + malonyl-CoA(5-) + ADP + phosphate <-> acetyl-CoA(4-) + ATP + bicarbonate in the intracellular. Acetyl-CoA:carbon-dioxide ligase (ADP-forming) (EC 6.4.1.2), encoded by Mb0928c or Mb2529c or Mb3313.

Genes: Mb0928c, Mb2529c, Mb3313